Model Exported from COBRA Toolbox (hongzhonglu/yeast_GEM_multi_omics_analysis): Butanoate metabolism
Organism: Saccharomyces cerevisiae S288C
6 reactions and 5 genes.

- (R,R)-2,3-butanediol + NAD <-> (R)-acetoin + H+ + NADH in the cytoplasm. (R,R)-butanediol dehydrogenase, encoded by BDH1.
- 2 acetaldehyde -> (R)-acetoin in the cytoplasm. acetaldehyde condensation, encoded by PDC6 or PDC1 or PDC5.
- H+ + NADH + diacetyl -> (R)-acetoin + NAD in the cytoplasm. (R)-Acetoin:NAD+ oxidoreductase, encoded by BDH2. added after new annotation (PR #142) | rxnDirection curated (PR #227)
- NAD + (R)-acetoin <-> H+ + diacetyl + NADH in the cytoplasm. Probable diacetyl reductase [(R)-acetoin forming] 2 (EC 1.1.1.303), encoded by BDH2. added after new annotation (PR #142)
- ATP + CoA + acetoacetate -> acetoacetyl-CoA + AMP + diphosphate in the cytoplasm. Acetoacetate:CoA ligase (AMP-forming), no gene assigned.
- NAD + meso-2,3-butanediol <-> H+ + NADH + acetoin in the cytoplasm. meso-2,3-butanediol dehydrogenase, encoded by BDH2 or BDH1. New rxns from databases curation (PR #304)

Genes: BDH1, PDC6, PDC1, PDC5, BDH2